Biosynthesis of cofactors - Charadrius vociferus (killdeer)
KEGG pathway cvf01240
Organism: Charadrius vociferus (killdeer) (Eukaryotes > Animals > Birds > other Neoaves)
The steps and any description are KEGG's general ones. This genome's genes are matched to them by orthology.
Class: Pathway map

## Ubiquinone biosynthesis, eukaryotes, 4-hydroxybenzoate + polyprenyl-PP => ubiquinone (module M00128, complete in this genome)
1) 4-Hydroxybenzoate + all-trans-Polyprenyl diphosphate => 4-Hydroxy-3-polyprenylbenzoate. all-trans-Polyprenyl diphosphate + 4-Hydroxybenzoate <=> 4-Hydroxy-3-polyprenylbenzoate + Diphosphate (R05000, EC 2.5.1.39). Catalysed by 4-hydroxybenzoate polyprenyltransferase: COQ2 (104291528).
2) 4-Hydroxy-3-polyprenylbenzoate => 3,4-Dihydroxy-5-polyprenylbenzoate. 4-Hydroxy-3-polyprenylbenzoate + 2 Reduced [2Fe-2S] ferredoxin + Oxygen + 2 H+ <=> 3,4-Dihydroxy-5-polyprenylbenzoate + 2 Oxidized [2Fe-2S] ferredoxin + H2O (R08770, EC 1.14.15.45). Catalysed by 4-hydroxy-3-polyprenylbenzoate 5-hydroxylase / 2-methoxy-6-polyprenylphenol 4-hydroxylase: COQ6 (104288248).
3) 3,4-Dihydroxy-5-polyprenylbenzoate => 3-Methoxy-4-hydroxy-5-polyprenylbenzoate. 3,4-Dihydroxy-5-polyprenylbenzoate + S-Adenosyl-L-methionine <=> 3-Methoxy-4-hydroxy-5-polyprenylbenzoate + S-Adenosyl-L-homocysteine (R08771, EC 2.1.1.114). Catalysed by polyprenyldihydroxybenzoate methyltransferase / 3-demethylubiquinol 3-O-methyltransferase: COQ3 (104289973).
4) 3-Methoxy-4-hydroxy-5-polyprenylbenzoate => 2-Polyprenyl-6-methoxyphenol. 3-Methoxy-4-hydroxy-5-polyprenylbenzoate <=> 2-Polyprenyl-6-methoxyphenol + CO2 (R08772, EC 4.1.1.130). Catalysed by 4-hydroxy-3-methoxy-5-polyprenylbenzoate decarboxylase: COQ4 (104289168).
5) 2-Polyprenyl-6-methoxyphenol => 2-Methoxy-6-all-trans-polyprenyl-1,4-benzoquinol. 2-Polyprenyl-6-methoxyphenol + 2 Reduced [2Fe-2S] ferredoxin + Oxygen + 2 H+ <=> 2-Methoxy-6-all-trans-polyprenyl-1,4-benzoquinol + 2 Oxidized [2Fe-2S] ferredoxin + H2O (R13426, EC 1.14.15.46). Catalysed by 4-hydroxy-3-polyprenylbenzoate 5-hydroxylase / 2-methoxy-6-polyprenylphenol 4-hydroxylase: COQ6.
6) 2-Methoxy-6-all-trans-polyprenyl-1,4-benzoquinol => 5-Methoxy-2-methyl-3-(all-trans-polyprenyl)benzene-1,4-diol. S-Adenosyl-L-methionine + 2-Methoxy-6-all-trans-polyprenyl-1,4-benzoquinol <=> S-Adenosyl-L-homocysteine + 5-Methoxy-2-methyl-3-(all-trans-polyprenyl)benzene-1,4-diol (R09737, EC 2.1.1.201). Catalysed by 2-methoxy-6-polyprenyl-1,4-benzoquinol methylase: COQ5 (104289644).
7) 5-Methoxy-2-methyl-3-(all-trans-polyprenyl)benzene-1,4-diol => 2-Polyprenyl-3-methyl-6-methoxy-1,4-benzoquinone. Reaction R13456. No gene is listed for this step.
8) 2-Polyprenyl-3-methyl-6-methoxy-1,4-benzoquinone => 2-Polyprenyl-3-methyl-5-hydroxy-6-methoxy-1,4-benzoquinone. 2-Polyprenyl-3-methyl-6-methoxy-1,4-benzoquinone + NADH + Oxygen <=> 2-Polyprenyl-3-methyl-5-hydroxy-6-methoxy-1,4-benzoquinone + NAD+ + H2O (R13408, EC 1.14.13.253). Catalysed by 3-demethoxyubiquinone 3-hydroxylase (NADH): COQ7 (104287870).
9) 2-Polyprenyl-3-methyl-5-hydroxy-6-methoxy-1,4-benzoquinone => Ubiquinone. 2-Polyprenyl-3-methyl-5-hydroxy-6-methoxy-1,4-benzoquinone + S-Adenosyl-L-methionine <=> Ubiquinone + S-Adenosyl-L-homocysteine (R08781, EC 2.1.1.64). Catalysed by polyprenyldihydroxybenzoate methyltransferase / 3-demethylubiquinol 3-O-methyltransferase: COQ3.

## Adenine ribonucleotide biosynthesis, IMP => ADP,ATP (module M00049, complete in this genome)
1) IMP => N6-(1,2-Dicarboxyethyl)-AMP. GTP + IMP + L-Aspartate <=> GDP + Orthophosphate + N6-(1,2-Dicarboxyethyl)-AMP (R01135, EC 6.3.4.4). Catalysed by adenylosuccinate synthase: ADSS2 (104294094).
2) N6-(1,2-Dicarboxyethyl)-AMP => AMP. N6-(1,2-Dicarboxyethyl)-AMP <=> Fumarate + AMP (R01083, EC 4.3.2.2). Catalysed by adenylosuccinate lyase: ADSL (104295525).
3) AMP => ADP. ATP + AMP <=> 2 ADP (R00127, EC 2.7.4.3). Catalysed by adenylate kinase: AK7 (104283436), AK2 (104284426), AK4 (104285540), AK5 (104286131), AK1 (104289175), AK8 (104292812); adenylate kinase: AK6 (104288115); adenylate/nucleoside-diphosphate kinase: AK9 (104294289). Alternatively: Nucleoside triphosphate + AMP <=> NDP + ADP (R00333, EC 2.7.4.10). Catalysed by nucleoside-triphosphate--adenylate kinase: AK3 (104285777).
4) ADP => ATP. ATP + NDP <=> ADP + Nucleoside triphosphate (R00331, EC 2.7.4.6). Catalysed by nucleoside-diphosphate kinase: 104281722, NME6 (104285573), NME3 (104292220), NME7 (104292292); adenylate/nucleoside-diphosphate kinase: AK9.

## Pyrimidine ribonucleotide biosynthesis, UMP => UDP/UTP,CDP/CTP (module M00052, complete in this genome)
1) UMP <=> UDP. ATP + UMP <=> ADP + UDP (R00158, EC 2.7.4.14). Catalysed by UMP-CMP kinase: CMPK1 (104286088); UMP-CMP kinase 2, mitochondrial: CMPK2 (104293739).
2) UDP <=> UTP. ATP + UDP <=> ADP + UTP (R00156, EC 2.7.4.6). Catalysed by nucleoside-diphosphate kinase: 104281722, NME6, NME3, NME7; adenylate/nucleoside-diphosphate kinase: AK9.
3) UTP => CTP. ATP + UTP + Ammonia <=> ADP + Orthophosphate + CTP (R00571, EC 6.3.4.2). Catalysed by CTP synthase: CTPS2 (104286117), CTPS1 (104293511). Alternatively: ATP + UTP + L-Glutamine + H2O <=> ADP + Orthophosphate + CTP + L-Glutamate (R00573, EC 6.3.4.2). Catalysed by CTP synthase: CTPS2, CTPS1.
4) CTP <=> CDP. ATP + CDP <=> ADP + CTP (R00570, EC 2.7.4.6). Catalysed by nucleoside-diphosphate kinase: 104281722, NME6, NME3, NME7; adenylate/nucleoside-diphosphate kinase: AK9.

## C1-unit interconversion, eukaryotes (module M00141, complete in this genome)
1) Tetrahydrofolate => 5,10-Methylenetetrahydrofolate. 5,10-Methylenetetrahydrofolate + Glycine + H2O <=> Tetrahydrofolate + L-Serine (R00945, EC 2.1.2.1). Catalysed by glycine hydroxymethyltransferase: SHMT2 (104282067), SHMT1 (104289573).
2) 5,10-Methylenetetrahydrofolate <=> 5,10-Methenyltetrahydrofolate. 5,10-Methylenetetrahydrofolate + NADP+ <=> 5,10-Methenyltetrahydrofolate + NADPH (R01220, EC 1.5.1.5). Catalysed by methylenetetrahydrofolate dehydrogenase (NADP+) / methenyltetrahydrofolate cyclohydrolase / formyltetrahydrofolate synthetase: MTHFD1 (104291912). Alternatively: 5,10-Methylenetetrahydrofolate + NAD+ <=> 5,10-Methenyltetrahydrofolate + NADH (R01218, EC 1.5.1.15). Catalysed by methylenetetrahydrofolate dehydrogenase(NAD+) / 5,10-methenyltetrahydrofolate cyclohydrolase: MTHFD2 (104281773), MTHFD2L (104288017).
3) 5,10-Methenyltetrahydrofolate <=> 10-Formyltetrahydrofolate. 5,10-Methenyltetrahydrofolate + H2O <=> 10-Formyltetrahydrofolate + H+ (R01655, EC 3.5.4.9). Catalysed by methylenetetrahydrofolate dehydrogenase (NADP+) / methenyltetrahydrofolate cyclohydrolase / formyltetrahydrofolate synthetase: MTHFD1; methylenetetrahydrofolate dehydrogenase(NAD+) / 5,10-methenyltetrahydrofolate cyclohydrolase: MTHFD2, MTHFD2L.
4) 10-Formyltetrahydrofolate => Tetrahydrofolate. Tetrahydrofolate + Formate + ATP <=> ADP + Orthophosphate + 10-Formyltetrahydrofolate (R00943, EC 6.3.4.3). Catalysed by methylenetetrahydrofolate dehydrogenase (NADP+) / methenyltetrahydrofolate cyclohydrolase / formyltetrahydrofolate synthetase: MTHFD1; monofunctional C1-tetrahydrofolate synthase, mitochondrial: MTHFD1L (104285588).

## Molybdenum cofactor biosynthesis, GTP => molybdenum cofactor (module M00880, complete in this genome)
1) GTP => (8S)-3',8-Cyclo-7,8-dihydroguanosine 5'-triphosphate. GTP + S-Adenosyl-L-methionine + Reduced acceptor <=> (8S)-3',8-Cyclo-7,8-dihydroguanosine 5'-triphosphate + 5'-Deoxyadenosine + L-Methionine + Acceptor (R09394, EC 4.1.99.22). Catalysed by GTP 3',8-cyclase / cyclic pyranopterin monophosphate synthase: MOCS1 (104282337).
2) (8S)-3',8-Cyclo-7,8-dihydroguanosine 5'-triphosphate => Precursor Z. (8S)-3',8-Cyclo-7,8-dihydroguanosine 5'-triphosphate + H2O <=> Precursor Z + Diphosphate (R11372, EC 4.6.1.17). Catalysed by GTP 3',8-cyclase / cyclic pyranopterin monophosphate synthase: MOCS1.
3) Precursor Z => Molybdopterin. Precursor Z + 2 Thiocarboxy-[sulfur-carrier protein] <=> Molybdopterin + 2 Sulfur-carrier protein (R09395, EC 2.8.1.12). Catalysed by molybdopterin synthase catalytic subunit: 104294572.
4) Molybdopterin => Adenylated molybdopterin. ATP + Molybdopterin <=> Diphosphate + Adenylated molybdopterin (R09726, EC 2.7.7.75). Catalysed by gephyrin: GPHN (104285103).
5) Adenylated molybdopterin => Molybdoenzyme molybdenum cofactor. Adenylated molybdopterin + Molybdate <=> Molybdoenzyme molybdenum cofactor + AMP + H2O (R09735, EC 2.10.1.1). Catalysed by gephyrin: GPHN.

## Lipoic acid biosynthesis, animals and bacteria, octanoyl-ACP => dihydrolipoyl-H => dihydrolipoyl-E2 (module M00883, complete in this genome)
1) Octanoyl-[acp] => [Glycine cleavage system H]-N6-octanoyl-L-lysine. Octanoyl-[acp] + Glycine cleavage system H <=> [Glycine cleavage system H]-N6-octanoyl-L-lysine + Acyl-carrier protein (R12428, EC 2.3.1.181). Catalysed by lipoyl(octanoyl) transferase 2: LIPT2 (104291747).
2) [Glycine cleavage system H]-N6-octanoyl-L-lysine => Dihydrolipoylprotein. [Glycine cleavage system H]-N6-octanoyl-L-lysine + [Fe-S] cluster scaffold protein carrying a [4Fe-4S]2+ cluster + 2 S-Adenosyl-L-methionine + 2 Reduced [2Fe-2S] ferredoxin + 8 H+ <=> Dihydrolipoylprotein + [Fe-S] cluster scaffold protein + 2 Hydrogen sulfide + 4 Fe2+ + 2 L-Methionine + 2 5'-Deoxyadenosine + 2 Oxidized [2Fe-2S] ferredoxin (R12424, EC 2.8.1.8). Catalysed by lipoyl synthase: LIAS (104286409).
3) Dihydrolipoylprotein => Enzyme N6-(dihydrolipoyl)lysine. Dihydrolipoylprotein + Lipoyl-carrier protein E2 <=> Glycine cleavage system H + Enzyme N6-(dihydrolipoyl)lysine (R12432, EC 2.3.1.204). Catalysed by lipoyltransferase 1: LIPT1 (104284725).

## Glutathione biosynthesis, glutamate => glutathione (module M00118, complete in this genome)
1) L-Glutamate => gamma-L-Glutamyl-L-cysteine. ATP + L-Glutamate + L-Cysteine <=> ADP + Orthophosphate + gamma-L-Glutamyl-L-cysteine (R00894, EC 6.3.2.2). Catalysed by glutamate---cysteine ligase catalytic subunit: GCLC (104283896); glutamate---cysteine ligase regulatory subunit: GCLM (104286325).
2) gamma-L-Glutamyl-L-cysteine => Glutathione. ATP + gamma-L-Glutamyl-L-cysteine + Glycine <=> ADP + Orthophosphate + Glutathione (R00497, EC 6.3.2.3). Catalysed by glutathione synthase: GSS (104292694).

## Heme biosynthesis, plants and bacteria, glutamate => heme (module M00121, partly present)
1) L-Glutamate => L-Glutamyl-tRNA(Glu). tRNA(Glu) + L-Glutamate + ATP <=> L-Glutamyl-tRNA(Glu) + Diphosphate + AMP (R05578, EC 6.1.1.17). Catalysed by bifunctional glutamyl/prolyl-tRNA synthetase: EPRS1 (104294672).
2) L-Glutamyl-tRNA(Glu) => (S)-4-Amino-5-oxopentanoate. Reaction R04109. No gene is listed for this step.
3) (S)-4-Amino-5-oxopentanoate => 5-Aminolevulinate. Reaction R02272. No gene is listed for this step.
4) 5-Aminolevulinate => Porphobilinogen. 2 5-Aminolevulinate <=> Porphobilinogen + 2 H2O (R00036, EC 4.2.1.24). Catalysed by porphobilinogen synthase: ALAD (104291121).
5) Porphobilinogen => Hydroxymethylbilane. 4 Porphobilinogen + H2O <=> Hydroxymethylbilane + 4 Ammonia (R00084, EC 2.5.1.61). Catalysed by hydroxymethylbilane synthase: HMBS (104281515).
6) Hydroxymethylbilane => Uroporphyrinogen III. Hydroxymethylbilane <=> Uroporphyrinogen III + H2O (R03165, EC 4.2.1.75). Catalysed by uroporphyrinogen-III synthase: UROS (104293231).
7) Uroporphyrinogen III => Coproporphyrinogen III. Uroporphyrinogen III <=> Coproporphyrinogen III + 4 CO2 (R03197, EC 4.1.1.37). Catalysed by uroporphyrinogen decarboxylase: UROD (104286273).
8) Coproporphyrinogen III => Protoporphyrinogen IX. Coproporphyrinogen III + Oxygen <=> Protoporphyrinogen IX + 2 CO2 + 2 H2O (R03220, EC 1.3.3.3). Catalysed by coproporphyrinogen III oxidase: CPOX (104292299).
9) Protoporphyrinogen IX => Protoporphyrin. Reaction R03222 or R09489 or R12605. No gene is listed for this step.
10) Protoporphyrin => Heme. Protoporphyrin + Fe2+ <=> Heme + 2 H+ (R00310, EC 4.98.1.1). Catalysed by protoporphyrin/coproporphyrin ferrochelatase: FECH (104283811).

## NAD biosynthesis, tryptophan => quinolinate => NAD (module M00912, partly present)
1) L-Tryptophan => L-Formylkynurenine. L-Tryptophan + Oxygen <=> L-Formylkynurenine (R00678, EC 1.13.11.11, 1.13.11.52). Catalysed by tryptophan 2,3-dioxygenase: TDO2 (104294137); indoleamine 2,3-dioxygenase: IDO2 (104295637).
2) L-Formylkynurenine => L-Kynurenine. L-Formylkynurenine + H2O <=> Formate + L-Kynurenine (R01959, EC 3.5.1.9). Catalysed by arylformamidase: AFMID (104283122).
3) L-Kynurenine => 3-Hydroxy-L-kynurenine. L-Kynurenine + Oxygen + NADPH + H+ <=> 3-Hydroxy-L-kynurenine + NADP+ + H2O (R01960, EC 1.14.13.9). Catalysed by kynurenine 3-monooxygenase: KMO (104292079).
4) 3-Hydroxy-L-kynurenine => 3-Hydroxyanthranilate. 3-Hydroxy-L-kynurenine + H2O <=> 3-Hydroxyanthranilate + L-Alanine (R02668, EC 3.7.1.3). Catalysed by kynureninase: KYNU (104292341).
5) 3-Hydroxyanthranilate => 2-Amino-3-carboxymuconate semialdehyde. 3-Hydroxyanthranilate + Oxygen <=> 2-Amino-3-carboxymuconate semialdehyde (R02665, EC 1.13.11.6). Catalysed by 3-hydroxyanthranilate 3,4-dioxygenase: HAAO (104282532).
6) 2-Amino-3-carboxymuconate semialdehyde => Quinolinate. Quinolinate + H2O <=> 2-Amino-3-carboxymuconate semialdehyde (R04293). Non-enzymatic.
7) Quinolinate => Nicotinate D-ribonucleotide. Reaction R03348. No gene is listed for this step.
8) Nicotinate D-ribonucleotide => Deamino-NAD+. ATP + Nicotinate D-ribonucleotide <=> Diphosphate + Deamino-NAD+ (R03005, EC 2.7.7.1, 2.7.7.18). Catalysed by nicotinamide mononucleotide adenylyltransferase: NMNAT1 (104290466), NMNAT3 (104290510), NMNAT2 (104293442).
9) Deamino-NAD+ => NAD+. ATP + Deamino-NAD+ + L-Glutamine + H2O <=> AMP + Diphosphate + NAD+ + L-Glutamate (R00257, EC 6.3.5.1). Catalysed by NAD+ synthase (glutamine-hydrolysing): NADSYN1 (104287534).

## Ascorbate biosynthesis, animals, glucose-1P => ascorbate (module M00129, partly present)
1) D-Glucose 1-phosphate => UDP-glucose. UTP + D-Glucose 1-phosphate <=> Diphosphate + UDP-glucose (R00289, EC 2.7.7.9). Catalysed by UTP--glucose-1-phosphate uridylyltransferase: UGP2 (104286408).
2) UDP-glucose => UDP-glucuronate. UDP-glucose + H2O + 2 NAD+ <=> UDP-glucuronate + 2 NADH + 2 H+ (R00286, EC 1.1.1.22). Catalysed by UDPglucose 6-dehydrogenase: UGDH (104286361).
3) UDP-glucuronate => beta-D-Glucuronoside. UDP-glucuronate + ROH <=> UDP + beta-D-Glucuronoside (R01383, EC 2.4.1.17). Catalysed by glucuronosyltransferase: 104282989, 104287145, 104287152, 104287154, 104287155.
4) beta-D-Glucuronoside => D-Glucuronate. H2O + beta-D-Glucuronoside <=> D-Glucuronate + Alcohol (R01478, EC 3.2.1.31). Catalysed by beta-glucuronidase: GUSB (104286601).
5) D-Glucuronate => L-Gulonate. L-Gulonate + NADP+ <=> D-Glucuronate + NADPH + H+ (R01481, EC 1.1.1.2). Catalysed by alcohol dehydrogenase (NADP+): AKR1A1 (104286109).
6) L-Gulonate => L-Gulono-1,4-lactone. L-Gulono-1,4-lactone + H2O <=> L-Gulonate (R02933, EC 3.1.1.17). Catalysed by gluconolactonase: 104283874, 104283875.
7) L-Gulono-1,4-lactone => Ascorbate. Reaction R03184 then R00647 or R10053. No gene is listed for this step.

## Lipoic acid biosynthesis, plants and bacteria, octanoyl-ACP => dihydrolipoyl-E2/H (module M00881, partly present)
1) Octanoyl-[acp] => [Lipoyl-carrier protein E2]-N6-octanoyl-L-lysine. Octanoyl-[acp] + Lipoyl-carrier protein E2 <=> [Lipoyl-carrier protein E2]-N6-octanoyl-L-lysine + Acyl-carrier protein (R12427, EC 2.3.1.181). Catalysed by lipoyltransferase 1: LIPT1.
2) [Lipoyl-carrier protein E2]-N6-octanoyl-L-lysine => Enzyme N6-(dihydrolipoyl)lysine. [Lipoyl-carrier protein E2]-N6-octanoyl-L-lysine + [Fe-S] cluster scaffold protein carrying a [4Fe-4S]2+ cluster + 2 S-Adenosyl-L-methionine + 2 Reduced [2Fe-2S] ferredoxin + 8 H+ <=> Enzyme N6-(dihydrolipoyl)lysine + [Fe-S] cluster scaffold protein + 2 Hydrogen sulfide + 4 Fe2+ + 2 L-Methionine + 2 5'-Deoxyadenosine + 2 Oxidized [2Fe-2S] ferredoxin (R12423, EC 2.8.1.8). Catalysed by lipoyl synthase: LIAS.
3) From the substrate of step 1: Octanoyl-[acp] => [Glycine cleavage system H]-N6-octanoyl-L-lysine. Reaction R12428 (LIPT2), as in step 1 of module M00883.
4) [Glycine cleavage system H]-N6-octanoyl-L-lysine => Dihydrolipoylprotein. Reaction R12424 (LIAS), as in step 2 of module M00883.

## Further reactions
* Malonyl-[acp] methyl ester => 3-Ketoglutaryl-[acp] methyl ester. Malonyl-[acp] methyl ester + Malonyl-[acyl-carrier protein] <=> 3-Ketoglutaryl-[acp] methyl ester + CO2 + Acyl-carrier protein (R10115, EC 2.3.1.179). Catalysed by 3-oxoacyl-[acyl-carrier-protein] synthase II: OXSM (104283911).
* Glutaryl-[acp] methyl ester => 3-Ketopimeloyl-[acp] methyl ester. Glutaryl-[acp] methyl ester + Malonyl-[acyl-carrier protein] <=> 3-Ketopimeloyl-[acp] methyl ester + CO2 + Acyl-carrier protein (R10119, EC 2.3.1.179). Catalysed by 3-oxoacyl-[acyl-carrier-protein] synthase II: OXSM.
* Riboflavin => FMN. ATP + Riboflavin <=> ADP + FMN (R00549, EC 2.7.1.26). Catalysed by riboflavin kinase: RFK (104284431), 104288845.
* FMN => FAD. ATP + FMN <=> Diphosphate + FAD (R00161, EC 2.7.7.2). Catalysed by FAD synthetase: FLAD1 (104286745).
* 5-Methoxy-2-methyl-3-(all-trans-polyprenyl)benzene-1,4-diol => 3-Demethylubiquinol. 5-Methoxy-2-methyl-3-(all-trans-polyprenyl)benzene-1,4-diol + Reduced acceptor + Oxygen <=> 3-Demethylubiquinol + Acceptor + H2O (R12067, EC 1.14.99.60). Catalysed by 3-demethoxyubiquinol 3-hydroxylase: COQ7.
* Cob(II)yrinate a,c diamide => Adenosyl cobyrinate a,c diamide. 2 ATP + 2 Cob(II)yrinate a,c diamide + [Reduced NADPH---hemoprotein reductase] <=> 2 Triphosphate + 2 Adenosyl cobyrinate a,c diamide + [Oxidized NADPH---hemoprotein reductase] (R12184, EC 2.5.1.17). Catalysed by cob(I)alamin adenosyltransferase: MMAB (104282295).
* Coproporphyrin III => Fe-coproporphyrin III. Fe-coproporphyrin III + 2 H+ <=> Coproporphyrin III + Fe2+ (R11329, EC 4.99.1.9). Catalysed by protoporphyrin/coproporphyrin ferrochelatase: FECH.
* D-Fructose 6-phosphate => D-Mannose 6-phosphate. D-Mannose 6-phosphate <=> D-Fructose 6-phosphate (R00772, EC 5.3.1.8). Catalysed by mannose-6-phosphate isomerase: MPI (104287960).
* D-Mannose 6-phosphate <=> D-Mannose 1-phosphate (R01818, EC 5.4.2.8). Catalysed by phosphomannomutase: PMM2 (104284559), PMM1 (104295521).
* D-Mannose 1-phosphate => GDP-mannose. GTP + D-Mannose 1-phosphate <=> Diphosphate + GDP-mannose (R00885, EC 2.7.7.13). Catalysed by mannose-1-phosphate guanylyltransferase: GMPPB (104283167), GMPPA (104285439).
* Glycine => 5-Aminolevulinate. Succinyl-CoA + Glycine <=> 5-Aminolevulinate + CoA + CO2 (R00830, EC 2.3.1.37). Catalysed by 5-aminolevulinate synthase: ALAS1 (104291968).
* Dihydrofolate <=> Tetrahydrofolate. Tetrahydrofolate + NAD+ <=> Dihydrofolate + NADH + H+ (R00936, EC 1.5.1.3). Catalysed by dihydrofolate reductase: DHFR (104288109).
* Dihydrofolate <=> Tetrahydrofolate. Tetrahydrofolate + NADP+ <=> Dihydrofolate + NADPH + H+ (R00939, EC 1.5.1.3). Catalysed by dihydrofolate reductase: DHFR.
* 2-Oxo-3-hydroxy-4-phosphobutanoate <=> O-Phospho-4-hydroxy-L-threonine. O-Phospho-4-hydroxy-L-threonine + 2-Oxoglutarate <=> 2-Oxo-3-hydroxy-4-phosphobutanoate + L-Glutamate (R05085, EC 2.6.1.52). Catalysed by phosphoserine aminotransferase: PSAT1 (104284399).
* (R)-4'-Phosphopantothenoyl-L-cysteine => Pantetheine 4'-phosphate. (R)-4'-Phosphopantothenoyl-L-cysteine <=> Pantetheine 4'-phosphate + CO2 (R03269, EC 4.1.1.36). Catalysed by phosphopantothenoylcysteine decarboxylase: PPCDC (104287934).
* Pantetheine 4'-phosphate => Dephospho-CoA. ATP + Pantetheine 4'-phosphate <=> Diphosphate + Dephospho-CoA (R03035, EC 2.7.7.3). Catalysed by phosphopantetheine adenylyltransferase / dephospho-CoA kinase: 104296003.
* Thiamin monophosphate => Thiamine. Thiamin monophosphate + H2O <=> Thiamine + Orthophosphate (R02135, EC 3.1.3.1). Catalysed by alkaline phosphatase: 104284952, 104285010, ALPL (104289411).
* Thiamine => Thiamin diphosphate. ATP + Thiamine <=> AMP + Thiamin diphosphate (R00619, EC 2.7.6.2). Catalysed by thiamine pyrophosphokinase: TPK1 (104290341).
* (S)-Dihydroorotate => Orotate. (S)-Dihydroorotate + Quinone <=> Orotate + Hydroquinone (R01868, EC 1.3.5.2). Catalysed by dihydroorotate dehydrogenase: DHODH (104294466).
* Orotate + 5-Phospho-alpha-D-ribose 1-diphosphate => Orotidine 5'-phosphate. Orotidine 5'-phosphate + Diphosphate <=> Orotate + 5-Phospho-alpha-D-ribose 1-diphosphate (R01870, EC 2.4.2.10). Catalysed by uridine monophosphate synthetase: UMPS (104288495).
* Orotidine 5'-phosphate => UMP. Orotidine 5'-phosphate <=> UMP + CO2 (R00965, EC 4.1.1.23). Catalysed by uridine monophosphate synthetase: UMPS.
* L-Valine <=> 3-Methyl-2-oxobutanoic acid. L-Valine + 2-Oxoglutarate <=> 3-Methyl-2-oxobutanoic acid + L-Glutamate (R01214, EC 2.6.1.42). Catalysed by branched-chain amino acid aminotransferase: BCAT1 (104281723).
* Pantothenate => D-4'-Phosphopantothenate. ATP + Pantothenate <=> ADP + D-4'-Phosphopantothenate (R03018, EC 2.7.1.33). Catalysed by type II pantothenate kinase: PANK2 (104284247), PANK1 (104289710), PANK3 (104291619).
* Dephospho-CoA => CoA. ATP + Dephospho-CoA <=> ADP + CoA (R00130, EC 2.7.1.24). Catalysed by phosphopantetheine adenylyltransferase / dephospho-CoA kinase: 104296003.
* 3-Aminopropanal => beta-Alanine. 3-Aminopropanal + NAD+ + H2O <=> beta-Alanine + NADH + H+ (R00904, EC 1.2.1.3). Catalysed by aldehyde dehydrogenase (NAD+): ALDH2 (104282223), 104284374, 104284405.
* 7,8-Dihydroneopterin 3'-triphosphate => 7,8-Dihydroneopterin. 7,8-Dihydroneopterin 3'-triphosphate + 3 H2O <=> 7,8-Dihydroneopterin + 3 Orthophosphate (R04620, EC 3.1.3.1). Catalysed by alkaline phosphatase: 104284952, 104285010, ALPL.
* Vitamin K1 epoxide => Phylloquinone. Phylloquinone + Oxidized dithiothreitol + H2O <=> Vitamin K1 epoxide + Dithiothreitol (R03511, EC 1.17.4.4). Catalysed by vitamin-K-epoxide reductase (warfarin-sensitive): VKORC1L1 (104286546).
* Heme => Heme O. Heme + H2O + trans,trans-Farnesyl diphosphate <=> Heme O + Diphosphate (R07411, EC 2.5.1.141). Catalysed by heme o synthase: 104281961.
* Heme O => Heme A. Heme O + H2O + 2 Acceptor <=> Heme A + 2 Reduced acceptor (R07412, EC 1.17.99.9). Catalysed by heme a synthase: COX15 (104282384).
* GTP => 7,8-Dihydroneopterin 3'-triphosphate. GTP + H2O <=> 7,8-Dihydroneopterin 3'-triphosphate + Formate (R00424, EC 3.5.4.16). Catalysed by GTP cyclohydrolase IA: GCH1 (104294314).
* 7,8-Dihydroneopterin 3'-triphosphate => 6-Pyruvoyltetrahydropterin. 7,8-Dihydroneopterin 3'-triphosphate <=> 6-Pyruvoyltetrahydropterin + Triphosphate (R04286, EC 4.2.3.12). Catalysed by 6-pyruvoyltetrahydropterin/6-carboxytetrahydropterin synthase: PTS (104284183).
* 6-Pyruvoyltetrahydropterin => Tetrahydrobiopterin. Tetrahydrobiopterin + 2 NADP+ <=> 6-Pyruvoyltetrahydropterin + 2 NADPH + 2 H+ (R08208, EC 1.1.1.153). Catalysed by sepiapterin reductase: SPR (104281803).
* 2,3-Epoxymenaquinone => Menaquinone. 2,3-Epoxymenaquinone + Dithiothreitol <=> Menaquinone + Oxidized dithiothreitol + H2O (R09992, EC 1.17.4.4). Catalysed by vitamin-K-epoxide reductase (warfarin-sensitive): VKORC1L1.
* NAD+ => NADP+. ATP + NAD+ <=> ADP + NADP+ (R00104, EC 2.7.1.23). Catalysed by NAD+ kinase: NADK (104290504), NADK2 (104294984).
* Dihydrofolate <=> Folate. Dihydrofolate + NAD+ <=> Folate + NADH + H+ (R02235, EC 1.5.1.3). Catalysed by dihydrofolate reductase: DHFR.
* Folate => Tetrahydrofolate. Tetrahydrofolate + 2 NAD+ <=> Folate + 2 NADH + 2 H+ (R00937, EC 1.5.1.3). Catalysed by dihydrofolate reductase: DHFR.
* Folate => Tetrahydrofolate. Tetrahydrofolate + 2 NADP+ <=> Folate + 2 NADPH + 2 H+ (R00940, EC 1.5.1.3). Catalysed by dihydrofolate reductase: DHFR.
* Dihydrofolate <=> Folate. Dihydrofolate + NADP+ <=> Folate + NADPH + H+ (R02236, EC 1.5.1.3). Catalysed by dihydrofolate reductase: DHFR.
* Enzyme N6-(dihydrolipoyl)lysine <=> Enzyme N6-(lipoyl)lysine. Enzyme N6-(dihydrolipoyl)lysine + NAD+ <=> Enzyme N6-(lipoyl)lysine + NADH + H+ (R07618, EC 1.8.1.4). Catalysed by dihydrolipoyl dehydrogenase: DLD (104291611).
* beta-Carotene => Retinal. beta-Carotene + Oxygen <=> 2 Retinal (R00032, EC 1.13.11.63). Catalysed by beta-carotene 15,15'-dioxygenase: BCO1 (104291184).
* Pyridoxal <=> Pyridoxal phosphate. Pyridoxal phosphate + H2O <=> Pyridoxal + Orthophosphate (R00173, EC 3.1.3.74). Catalysed by pyridoxal phosphate phosphatase PHOSPHO2: PHOSPHO2 (104294896).
* Pyridoxal <=> Pyridoxal phosphate. ATP + Pyridoxal <=> ADP + Pyridoxal phosphate (R00174, EC 2.7.1.35). Catalysed by pyridoxine kinase: PDXK (104292064).
* L-Methionine => S-Adenosyl-L-methionine. Orthophosphate + Diphosphate + S-Adenosyl-L-methionine <=> ATP + L-Methionine + H2O (R00177, EC 2.5.1.6). Catalysed by S-adenosylmethionine synthetase: MAT2B (104281748), 104284925, MAT1A (104286028), 104293221.
* Nicotinate => Nicotinate D-ribonucleotide. Nicotinate D-ribonucleotide + Diphosphate + ADP + Orthophosphate <=> Nicotinate + 5-Phospho-alpha-D-ribose 1-diphosphate + ATP + H2O + H+ (R01724, EC 6.3.4.21). Catalysed by nicotinate phosphoribosyltransferase: NAPRT (104284003).
* Cob(I)alamin => Cobamide coenzyme. ATP + Cob(I)alamin <=> Triphosphate + Cobamide coenzyme (R01492, EC 2.5.1.17). Catalysed by cob(I)alamin adenosyltransferase: MMAB.
* Pyridoxine <=> Pyridoxine phosphate. ATP + Pyridoxine <=> ADP + Pyridoxine phosphate (R01909, EC 2.7.1.35). Catalysed by pyridoxine kinase: PDXK.
* Pyridoxine <=> Pyridoxine phosphate. Pyridoxine + Orthophosphate <=> Pyridoxine phosphate + H2O (R01911, EC 3.1.3.74). Catalysed by pyridoxal phosphate phosphatase PHOSPHO2: PHOSPHO2.
* Retinol <=> Retinal. Retinol + NAD+ <=> Retinal + NADH + H+ (R02124, EC 1.1.1.105). Catalysed by all-trans-retinol dehydrogenase (NAD+): SDR16C5 (104293285), 104293286.
* 3-(4-Hydroxyphenyl)pyruvate => Homogentisate. 3-(4-Hydroxyphenyl)pyruvate + Oxygen <=> Homogentisate + CO2 (R02521, EC 1.13.11.27). Catalysed by 4-hydroxyphenylpyruvate dioxygenase: HPD (104282264).
* L-Cysteine => [Enzyme]-S-sulfanylcysteine. [Enzyme]-cysteine + L-Cysteine <=> [Enzyme]-S-sulfanylcysteine + L-Alanine (R07460, EC 2.8.1.7). Catalysed by cysteine desulfurase: NFS1 (104287597).
* Retinol <=> Retinal. Retinol + NADP+ <=> Retinal + NADPH + H+ (R08379, EC 1.1.1.300). Catalysed by short-chain dehydrogenase/reductase 3: DHRS3 (104282942); retinol dehydrogenase 12: 104285104.
* 7,8-Dihydrobiopterin => Tetrahydrobiopterin. Tetrahydrobiopterin + NADP+ <=> 7,8-Dihydrobiopterin + NADPH + H+ (R11765, EC 1.5.1.3). Catalysed by dihydrofolate reductase: DHFR.
* THF-polyglutamate => Tetrahydrofolate. THF-polyglutamate + (n-1) H2O <=> Tetrahydrofolate + (n-1) L-Glutamate (R04242, EC 3.4.19.9). Catalysed by gamma-glutamyl hydrolase: GGH (104290665).

## Modules complete in this genome
* Ubiquinone biosynthesis, eukaryotes, 4-hydroxybenzoate + polyprenyl-PP => ubiquinone (M00128)
* Adenine ribonucleotide biosynthesis, IMP => ADP,ATP (M00049)
* Pyrimidine ribonucleotide biosynthesis, UMP => UDP/UTP,CDP/CTP (M00052)
* C1-unit interconversion, eukaryotes (M00141)
* Glutathione biosynthesis, glutamate => glutathione (M00118)
* Tetrahydrobiopterin biosynthesis, GTP => BH4 (M00842)
* Lipoic acid biosynthesis, eukaryotes, octanoyl-ACP => dihydrolipoyl-H (M00882)
* Lipoic acid biosynthesis, animals and bacteria, octanoyl-ACP => dihydrolipoyl-H => dihydrolipoyl-E2 (M00883)
* Molybdenum cofactor biosynthesis, GTP => molybdenum cofactor (M00880)
